Pathway: Arginine and proline metabolism - Paenibacillus polymyxa E681
KEGG pathway ppy00330
Organism: Paenibacillus polymyxa E681 (Prokaryotes > Bacteria > Bacilli > Paenibacillus)
Derived from the reference map by orthology, which does not show that the pathway is active here.
Class: Metabolism > Amino acid metabolism

## Proline biosynthesis, glutamate => proline (module M00015, complete in this genome)
1) L-Glutamate => L-Glutamyl 5-phosphate. ATP + L-Glutamate <=> ADP + L-Glutamyl 5-phosphate (R00239, EC 2.7.2.11). Catalysed by glutamate 5-kinase: PPE_02686.
2) L-Glutamyl 5-phosphate => L-Glutamate 5-semialdehyde. L-Glutamate 5-semialdehyde + Orthophosphate + NADP+ <=> L-Glutamyl 5-phosphate + NADPH + H+ (R03313, EC 1.2.1.41). Catalysed by glutamate-5-semialdehyde dehydrogenase: proA (PPE_02687).
3) L-Glutamate 5-semialdehyde <=> (S)-1-Pyrroline-5-carboxylate. L-Glutamate 5-semialdehyde <=> (S)-1-Pyrroline-5-carboxylate + H2O (R03314). Non-enzymatic.
4) (S)-1-Pyrroline-5-carboxylate <=> L-Proline. L-Proline + NADP+ <=> (S)-1-Pyrroline-5-carboxylate + NADPH + H+ (R01251, EC 1.5.1.2). Catalysed by pyrroline-5-carboxylate reductase: PPE_02688.

## Polyamine biosynthesis, arginine => agmatine => putrescine => spermidine (module M00133, partly present)
1) L-Arginine => Agmatine. L-Arginine <=> Agmatine + CO2 (R00566, EC 4.1.1.19). Catalysed by arginine decarboxylase: PPE_02970.
2) Agmatine => Putrescine. Reaction R01157. No gene is listed for this step.
3) New starting compound: S-Adenosyl-L-methionine => S-Adenosylmethioninamine. S-Adenosyl-L-methionine + H+ <=> S-Adenosylmethioninamine + CO2 (R00178, EC 4.1.1.50). Catalysed by S-adenosylmethionine decarboxylase: PPE_01306, PPE_03683.
4) S-Adenosylmethioninamine + Putrescine => Spermidine. S-Adenosylmethioninamine + Putrescine <=> 5'-Methylthioadenosine + Spermidine (R01920, EC 2.5.1.16). Catalysed by spermidine synthase: PPE_00120.

## Further reactions
N4-Acetylaminobutanal => 4-Acetamidobutanoate. N4-Acetylaminobutanal + NAD+ + H2O <=> 4-Acetamidobutanoate + NADH + H+ (R05050, EC 1.2.1.3). Catalysed by aldehyde dehydrogenase (NAD+): fusE (PPE_00079).
(S)-1-Pyrroline-5-carboxylate <=> L-Proline. L-Proline + NAD+ <=> (S)-1-Pyrroline-5-carboxylate + NADH + H+ (R01248, EC 1.5.1.2). Catalysed by pyrroline-5-carboxylate reductase: PPE_02688.
N(omega)-Hydroxyarginine => Nitric oxide. 2 N(omega)-Hydroxyarginine + Reduced flavodoxin + 2 Oxygen <=> 2 L-Citrulline + 2 Nitric oxide + Oxidized flavodoxin + 2 H2O (R11713, EC 1.14.14.47). Catalysed by nitric-oxide synthase, bacterial: PPE_04584.
L-Arginine => N(omega)-Hydroxyarginine. 2 L-Arginine + 2 Reduced flavodoxin + 2 Oxygen <=> 2 N(omega)-Hydroxyarginine + 2 Oxidized flavodoxin + 2 H2O (R11712, EC 1.14.14.47). Catalysed by nitric-oxide synthase, bacterial: PPE_04584.
Agmatine => N-Carbamoylputrescine. Agmatine + H2O <=> N-Carbamoylputrescine + Ammonia (R01416, EC 3.5.3.12). Catalysed by agmatine deiminase: PPE_02239.
N-Carbamoylputrescine => Putrescine. N-Carbamoylputrescine + H2O <=> Putrescine + CO2 + Ammonia (R01152, EC 3.5.1.53). Catalysed by N-carbamoylputrescine amidase: PPE_02240.
4-Aminobutyraldehyde => 4-Aminobutanoate. 4-Aminobutyraldehyde + NADP+ + H2O <=> 4-Aminobutanoate + NADPH + H+ (R01986, EC 1.2.1.3). Catalysed by aldehyde dehydrogenase (NAD+): fusE.
4-Aminobutyraldehyde => 4-Aminobutanoate. 4-Aminobutyraldehyde + NAD+ + H2O <=> 4-Aminobutanoate + NADH + H+ (R02549, EC 1.2.1.3). Catalysed by aldehyde dehydrogenase (NAD+): fusE.
Agmatine => N1-[(S)-3-amino-3-carboxypropyl]agmatine. N1-[(S)-3-amino-3-carboxypropyl]agmatine + NADP+ + H2O <=> Agmatine + L-Aspartate 4-semialdehyde + NADPH + H+ (R13291, EC 1.5.1.55). Catalysed by carboxyaminopropylagmatine dehydrogenase: PPE_01639.
N1-[(S)-3-amino-3-carboxypropyl]agmatine => N1-(3-Aminopropyl)agmatine. N1-[(S)-3-amino-3-carboxypropyl]agmatine <=> N1-(3-Aminopropyl)agmatine + CO2 (R13284, EC 4.1.1.127). Catalysed by carboxyaminopropylagmatine decarboxylase: PPE_01640.
L-1-Pyrroline-3-hydroxy-5-carboxylate => Hydroxyproline. Hydroxyproline + NAD+ <=> L-1-Pyrroline-3-hydroxy-5-carboxylate + NADH + H+ (R03291, EC 1.5.1.2). Catalysed by pyrroline-5-carboxylate reductase: PPE_02688.
L-1-Pyrroline-3-hydroxy-5-carboxylate => Hydroxyproline. Hydroxyproline + NADP+ <=> L-1-Pyrroline-3-hydroxy-5-carboxylate + NADPH + H+ (R03293, EC 1.5.1.2). Catalysed by pyrroline-5-carboxylate reductase: PPE_02688.

## Other genes on the map
PPE_02220: spermidine synthase

## Modules complete in this genome
Proline biosynthesis, glutamate => proline (M00015)
